One subsystem of Gut microbiome atlas model msp_0512, a genome-scale metabolic model of [Firmicutes] bacterium CAG:321 (metagenomic species pangenome msp_0512): 4 reactions.
The model file names no subsystems; reactions are grouped by the subsystem or pathway that their identifiers have in BiGG, VMH, KEGG or MetaCyc, so a group may be only a fragment of its pathway.

1. Acetyl-CoA:orthophosphate acetyltransferase, EC 2.3.1.8
   Phosphate + Acetyl-CoA + H+ <=> CoA + Acetylphosphate  (cytosol)

2. ATP:acetate phosphotransferase, EC 2.7.2.1, 2.7.2.15
   ADP + Acetylphosphate => ATP + Acetate + H+  (cytosol)

3. 3-Sulfoalanine carboxy-lyase, EC 4.1.1.15, 4.1.1.29
   H+ + L-Cysteate => CO2 + Taurine  (cytosol)

4. 3-Sulfino-L-alanine carboxy-lyase, EC 4.1.1.15, 4.1.1.29
   H+ + 3-Sulfinoalanine => CO2 + Hypotaurine  (cytosol)

Subsystem: Taurine and hypotaurine metabolism